Phosphatidylethanolamine Biosynthesis PE(20:4(8Z,11Z,14Z,17Z)/20:4(5Z,8Z,11Z,14Z)) (SMP0015594, PW016466)

Organism: Homo sapiens
Category: Metabolic

Description
Phosphatidylethanolamines (PE) are a class of phospholipids that incorporate a phosphoric acid headgroup into a diacylglycerol backbone. They are the second most abundant phospholipid in eukaryotic cell membranes, and contrary to phosphatidylcholine, it is concentrated with phosphatidylserine in the cell membrane's inner leaflet. In Homo sapiens, there exist two phosphatidylethanolamine biosynthesis pathways. In the visualization, all enzymes that are dark green in colour are membrane-localized. The first pathway synthesizes phosphatidylethanolamine from ethanolamine via the Kennedy pathway. First, the cytosol-localized enzyme choline/ethanolamine kinase catalyzes the conversion of choline into phosphocholine. Second, choline-phosphate cytidylyltransferase, localized to the endoplasmic reticulum membrane, catalyzes the conversion of phosphocholine to CDP-choline. Last, choline/ethanolaminephosphotransferase catalyzes phosphatidylcholine biosynthesis from CDP-choline. It requires either magnesium or manganese ions as cofactors. Phosphatidylethanolamine is also synthesized from phosphatidylserine at the mitochondrial inner membrane by phosphatidylserine decarboxylase. Phosphatidylserine, itself, is synthesized using a base-exchange reaction with phosphatidylcholine. This reaction is catalyzed by phosphatidylserine synthase which is located in the endoplasmic reticulum membrane.

Reactions
1. L-Serine + PC(20:4(8Z,11Z,14Z,17Z)/20:4(5Z,8Z,11Z,14Z)) => Choline + PS(20:4(8Z,11Z,14Z,17Z)/20:4(5Z,8Z,11Z,14Z)); catalysed by Phosphatidylserine synthase 1 (PTDSS1); EC 2.7.8.-
2. PS(20:4(8Z,11Z,14Z,17Z)/20:4(5Z,8Z,11Z,14Z)) => Carbon dioxide + PE(20:4(8Z,11Z,14Z,17Z)/20:4(5Z,8Z,11Z,14Z)); catalysed by Phosphatidylserine decarboxylase proenzyme (PISD)
3. Ethanolamine + Adenosine triphosphate => Adenosine diphosphate + Hydrogen Ion + O-Phosphoethanolamine; catalysed by Choline kinase alpha (CHKA); EC 2.7.1.82
4. Cytidine triphosphate + O-Phosphoethanolamine => CDP-Ethanolamine + Pyrophosphate; catalysed by Ethanolamine-phosphate cytidylyltransferase (PCYT2); EC 2.7.7.14
5. CDP-Ethanolamine + DG(20:4(8Z,11Z,14Z,17Z)/20:4(5Z,8Z,11Z,14Z)/0:0) => Cytidine monophosphate + PE(20:4(8Z,11Z,14Z,17Z)/20:4(5Z,8Z,11Z,14Z)); catalysed by Choline/ethanolaminephosphotransferase 1 (CEPT1)

Linked pathways
Phosphatidylcholine Biosynthesis via PC(20:4(8Z,11Z,14Z,17Z)/20:4(5Z,8Z,11Z,14Z))

Proteins
Phosphatidylserine synthase 1 (PTDSS1, P48651); Phosphatidylserine decarboxylase proenzyme (PISD, Q9UG56); Ethanolamine-phosphate cytidylyltransferase (PCYT2, Q99447); Choline/ethanolaminephosphotransferase 1 (CEPT1, Q9Y6K0); Choline kinase alpha (CHKA, P35790)

Metabolites
Adenosine diphosphate; Adenosine triphosphate; CDP-Ethanolamine; Carbon dioxide; Choline; Cytidine monophosphate; Cytidine triphosphate; DG(20:4(8Z,11Z,14Z,17Z)/20:4(5Z,8Z,11Z,14Z)/0:0); Ethanolamine; Hydrogen Ion; L-Serine; O-Phosphoethanolamine; PC(20:4(8Z,11Z,14Z,17Z)/20:4(5Z,8Z,11Z,14Z)); PE(20:4(8Z,11Z,14Z,17Z)/20:4(5Z,8Z,11Z,14Z)); PS(20:4(8Z,11Z,14Z,17Z)/20:4(5Z,8Z,11Z,14Z)); Pyrophosphate

References
PMID 22791820, PMID 10893425, PMID 19915674, PMID 1618328, PMID 16554811, PMID 15489334, PMID 9083101, PMID 14702039